Thioalkalivibrio_SEED_model (Leosair/MetNet): genome-scale metabolic model of an organism or community that the file does not name
File Granulocicocus_MAG_planthetero.sbml in the GitHub repository Leosair/MetNet.

The model has 1220 reactions, 1448 metabolites and 699 genes. Metabolites by compartment: cytosol_0 1308, extracellular_0 140.
The model file names no subsystems; reactions are grouped by the subsystem or pathway that their identifiers have in BiGG, VMH, KEGG or MetaCyc, so a group may be only a fragment of its pathway.

Subsystems (reactions, genes):
- Reactions with no subsystem: 339, 249
- Transport: 77, 68
- Exchange and demand reactions: 73, 0
- Purine metabolism: 49, 46
- Pyrimidine metabolism: 34, 30
- Porphyrin and chlorophyll metabolism: 32, 31
- Glycine, serine and threonine metabolism: 25, 32
- Arginine and proline metabolism: 23, 24
- Glycolysis / Gluconeogenesis: 22, 31
- Fatty acid biosynthesis: 21, 10
- Fatty acid elongation: 19, 13
- Phenylalanine, tyrosine and tryptophan biosynthesis: 16, 17
- Glyoxylate and dicarboxylate metabolism: 15, 20
- Cysteine and methionine metabolism: 14, 17
- Terpenoid backbone biosynthesis: 14, 13
- Pentose phosphate pathway: 14, 18
- Citrate cycle (TCA cycle): 13, 13
- Folate biosynthesis: 12, 13
- Valine, leucine and isoleucine degradation: 12, 20
- Histidine metabolism: 12, 18
- Alanine, aspartate and glutamate metabolism: 12, 24
- Nicotinate and nicotinamide metabolism: 11, 10
- Pentose and glucuronate interconversions: 10, 12
- Biosynthesis of unsaturated fatty acids: 10, 1
- One carbon pool by folate: 10, 6
- Amino sugar and nucleotide sugar metabolism: 10, 14
- Galactose metabolism: 9, 9
- Naphthalene degradation: 9, 6
- Starch and sucrose metabolism: 8, 8
- Propanoate metabolism: 8, 7
- Riboflavin metabolism: 8, 7
- Lipopolysaccharide biosynthesis: 8, 10
- Inositol phosphate metabolism: 8, 8
- Glutathione metabolism: 7, 10
- Peptidoglycan biosynthesis: 7, 5
- Vitamin B6 metabolism: 7, 6
- Pantothenate and CoA biosynthesis: 7, 6
- Primary bile acid biosynthesis: 7, 7
- Valine, leucine and isoleucine biosynthesis: 7, 8
- Fatty Acid Degradation: 7, 17
- Glycerophospholipid metabolism: 7, 8
- Pyruvate metabolism: 7, 8
- Lysine degradation: 7, 9
- Lysine biosynthesis: 6, 5
- Carotenoid biosynthesis: 5, 2
- Tryptophan metabolism: 5, 3
- Phenylpropanoid biosynthesis: 5, 3
- beta-Alanine metabolism: 5, 12
- Xylene degradation: 5, 1
- Fructose and mannose metabolism: 5, 5
- Benzoate degradation: 5, 7
- Methane metabolism: 4, 5
- L-idonate degradation: 4, 4
- Chlorocyclohexane and chlorobenzene degradation: 4, 2
- Geraniol degradation: 4, 6
- Steroid biosynthesis: 4, 5
- Retinol metabolism: 4, 4
- Streptomycin biosynthesis: 4, 6
- Ubiquinone and other terpenoid-quinone biosynthesis: 4, 10
- Limonene and pinene degradation: 3, 2
- Polycyclic aromatic hydrocarbon degradation: 3, 2
- alpha-Linolenic acid metabolism: 3, 5
- Taurine and hypotaurine metabolism: 3, 3
- Cyanoamino acid metabolism: 3, 4
- Dioxin degradation: 3, 1
- Isoquinoline alkaloid biosynthesis: 3, 1
- Sulfur metabolism: 3, 4
- Tyrosine metabolism: 3, 5
- Chloroalkane and chloroalkene degradation: 3, 5
- Drug metabolism - cytochrome P450: 3, 3
- Phenylalanine metabolism: 3, 9
- Glycerolipid metabolism: 3, 8
- Sphingolipid metabolism: 2, 1
- Biosynthesis of siderophore group nonribosomal peptides: 2, 2
- glycerol-3-phosphate to cytochrome bo oxidase electron transfer: 2, 1
- Nitrogen metabolism: 2, 1
- Fluorobenzoate degradation: 2, 1
- D-Glutamine and D-glutamate metabolism: 2, 4
- Ascorbate and aldarate metabolism: 2, 2
- Toluene degradation: 2, 6
- D-Alanine metabolism: 2, 2
- Ether lipid metabolism: 2, 1
- D-Arginine and D-ornithine metabolism: 2, 4
- Butanoate metabolism: 2, 5
- aerobic respiration I (cytochrome c): 2, 5
- Synthesis and degradation of ketone bodies: 2, 3
- Glycosphingolipid biosynthesis - ganglio series: 2, 2
- Zeatin biosynthesis: 2, 1
- long-chain fatty acid activation: 2, 4
- Aminobenzoate degradation: 2, 6
- superpathway of purines degradation in plants: 1, 1
- (aminomethyl)phosphonate degradation: 1, 2
- Styrene degradation: 1, 1
- Phosphonate and phosphinate metabolism: 1, 1
- anaerobic aromatic compound degradation (Thauera aromatica): 1, 1
- pyruvate fermentation to opines: 1, 1
- 2-O-alpha-mannosyl-D-glycerate degradation: 1, 1
- poly(ribitol phosphate) wall teichoic acid biosynthesis I (B. subtilis): 1, 1
- fructan biosynthesis: 1, 1
- Steroid hormone biosynthesis: 1, 2
- citrate lyase activation: 1, 1
- superpathway of phospholipid biosynthesis I (bacteria): 1, 1
- Clavulanic acid biosynthesis: 1, 1
- succinoglycan biosynthesis: 1, 3
- superoxide radicals degradation: 1, 1
- superpathway of chorismate metabolism: 1, 2
- choline-O-sulfate degradation: 1, 2
- Diterpenoid biosynthesis: 1, 2
- rubber biosynthesis: 1, 1
- sophoraflavanone G biosynthesis: 1, 1
- Polyketide sugar unit biosynthesis: 1, 1
- glycerol degradation V: 1, 1
- formaldehyde oxidation II (glutathione-dependent): 1, 1
- heterolactic fermentation: 1, 1
- superpathway of phospholipid biosynthesis II (plants): 1, 1
- Biotin metabolism: 1, 1
- Ethylbenzene degradation: 1, 1
- L-carnitine degradation II: 1, 1
- lactose degradation II: 1, 1
- ophiobolin F biosynthesis: 1, 1
- L-carnitine degradation I: 1, 1
- Selenocompound metabolism: 1, 1
- Metabolism of xenobiotics by cytochrome P450: 1, 3
- Carbon fixation in photosynthetic organisms: 1, 1
- Thiamine metabolism: 1, 1
- L-lysine biosynthesis V: 1, 1
- L-valine degradation I: 1, 1
- Sesquiterpenoid and triterpenoid biosynthesis: 1, 1
- Carbon fixation pathways in prokaryotes: 1, 4
- Atrazine degradation: 1, 2
- superpathway of cytosolic glycolysis (plants), pyruvate dehydrogenase and TCA cycle: 1, 3
- Drug metabolism - other enzymes: 1, 1
- trehalose biosynthesis I: 1, 1
- sedoheptulose bisphosphate bypass: 1, 1
- pentose phosphate pathway (oxidative branch) I: 1, 3

Biomass reaction GramNegativeBiomass auto biomass: 0.00309647 GSH + 0.0250106 Bactoprenyl diphosphate + DNA replication + 0.00309647 K+ + 0.285438 L-Lysine + 0.200831 L-Asparagine + 0.0160207 dATP + 0.154519 L-Phenylalanine + 0.0841036 CTP + 0.00309647 NAD + 0.00309647 Ubiquinone-8 + 0.010648 Dianteisoheptadecanoylphosphatidylglycerol + 0.00309647 Putrescine + 0.120677 L-Tyrosine + 0.00309647 Mn2+ + 0.00309647 Calomide + 0.219088 L-Glutamine + 0.00309647 Ca2+ + 0.0472019 L-Tryptophan + 0.010648 Stearoylcardiolipin (B. subtilis) + 0.352233 L-Valine + 0.179456 L-Serine + 0.00309647 Zn2+ + 40.1102 ATP + 0.127801 L-Methionine + 0.00309647 Co2+ + 0.00309647 fe3 + 0.00309647 Cl- + 0.00309647 TPP + 0.200831 L-Aspartate + 0.219088 L-Glutamate + 0.00309647 FAD + 0.0250106 Peptidoglycan polymer (n subunits) + 0.00309647 10-Formyltetrahydrofolate + 0.00309647 S-Adenosyl-L-methionine + 0.010648 Phosphatidylglycerol dioctadecanoyl + 0.010648 Dianteisoheptadecanoylphosphatidylethanolamine + 0.375389 L-Leucine + RNA transcription + 0.0908319 UTP + 0.0792636 L-Histidine + 0.00309647 ACP + Protein biosynthesis + 0.00309647 Heme + 0.00309647 Tetrahydrofolate + 0.00309647 Mg + 35.5403 H2O + 0.010648 Diisoheptadecanoylphosphatidylethanolamine + 0.0250106 core oligosaccharide lipid A + 0.0761465 L-Cysteine + 0.00309647 Siroheme + 0.0160207 dGTP + 0.241799 L-Isoleucine + 0.010648 Diisoheptadecanoylphosphatidylglycerol + 0.0160207 TTP + 0.50987 Glycine + 0.00309647 Pyridoxal phosphate + 0.00309647 Fe2+ + 0.00309647 Sulfate + 0.00309647 Riboflavin + 0.00309647 Spermidine + 0.211073 L-Threonine + 0.246697 L-Arginine + 0.184355 L-Proline + 0.00309647 5-Methyltetrahydrofolate + 0.135407 GTP + 0.010648 phosphatidylethanolamine dioctadecanoyl + 0.00309647 CoA + 0.00309647 Menaquinone 8 + 0.00309647 NADP + 0.00309647 2-Demethylmenaquinone 8 + 0.010648 Anteisoheptadecanoylcardiolipin (B. subtilis) + 0.010648 Isoheptadecanoylcardiolipin (B. subtilis) + 0.00309647 Cu2+ + 0.427934 L-Alanine + 0.0160207 dCTP => 40 H+ + 40 ADP + Biomass + 39.9969 Phosphate + 0.00309647 Dimethylbenzimidazole + 0.484601 PPi + 0.00309647 Cobinamide + 0.00309647 apo-ACP + 0.0250106 Peptidoglycan polymer (n-1 subunits)